blankName (saracardoso/Metabolic_Models): Chondroitin / heparan sulfate biosynthesis
Organism: Homo sapiens
45 reactions and 44 genes.

reaction | equation | compartment | EC | gene rule | PMID
MAR07200 | [protein]-L-serine + UDP-xylose => H+ + UDP + Xyl-L-Ser-[protein] | endoplasmic reticulum | 2.4.2.26 | XYLT2 or XYLT1 | -
MAR07202 | UDP-galactose + Xyl-L-Ser-[protein] => Gal-Xyl-L-Ser-[protein] + H+ + UDP | Golgi apparatus | 2.4.1.133 | B4GALT7 | -
MAR07203 | Gal-Xyl-L-Ser-[protein] + UDP-galactose => Gal2-Xyl-L-Ser-[protein] + H+ + UDP | Golgi apparatus | 2.4.1.134 | B3GALT6 | -
MAR07205 | Gal2-Xyl-L-Ser-[protein] + UDP-glucuronate => 3-beta-D-glucuronosyl-3-beta-D-galactosyl-4-beta-D-galactosyl-O-beta-D-xylosylprotein + H+ + UDP | Golgi apparatus | 2.4.1.135 | B3GAT1 or B3GAT2 or B3GAT3 | -
MAR07206 | 3-beta-D-glucuronosyl-3-beta-D-galactosyl-4-beta-D-galactosyl-O-beta-D-xylosylprotein + UDP-N-acetyl-D-galactosamine => chondroitin sulfate precursor (GalNAc-GlcA-(Gal)2-Xyl-L-Ser (protein)) + H+ + UDP | Golgi apparatus | 2.4.1.174 | CSGALNACT1 or CSGALNACT2 | -
MAR07491 | chondroitin sulfate precursor (GalNAc-GlcA-(Gal)2-Xyl-L-Ser (protein)) + 2 PAPS => chondroitin sulfate A (GalNAc4S-GlcA), B (IdoA2S-GalNAc4S), and E (GalNAc4,6diS-GlcA), precursor 1 + 2 H+ + 2 PAP | Golgi apparatus | 2.8.2.5, 2.8.2.35 | CHST12 or CHST14 or CHST11 or CHST13 | -
MAR07492 | chondroitin sulfate A (GalNAc4S-GlcA), B (IdoA2S-GalNAc4S), and E (GalNAc4,6diS-GlcA), precursor 1 + 2 PAPS => chondroitin sulfate E (GalNAc4,6diS-GlcA), precursor 2 + 2 H+ + 2 PAP | Golgi apparatus | 2.8.2.17 | CHST7 | - Closed in the default model.
MAR07493 | chondroitin sulfate E (GalNAc4,6diS-GlcA), precursor 2 + UDP-glucuronate => chondroitin sulfate E (GalNAc4,6diS-GlcA), precursor 3 + H+ + UDP | Golgi apparatus | 2.4.1.175, 2.4.1.226 | CHPF2 or CHPF or CHSY1 or CHSY3 | - Closed in the default model.
MAR07494 | chondroitin sulfate E (GalNAc4,6diS-GlcA), precursor 3 + UDP-N-acetylglucosamine => chondroitin sulfate E (GalNAc4,6diS-GlcA), precursor 4 + H+ + UDP | Golgi apparatus | 2.4.1.226 | CHPF or CHSY1 or CSGALNACT1 or CSGALNACT2 or CHSY3 | - Closed in the default model.
MAR07551 | chondroitin sulfate E (GalNAc4,6diS-GlcA), precursor 4 + PAPS => chondroitin sulfate E (GalNAc4,6diS-GlcA), precursor 5a + H+ + PAP | Golgi apparatus | - | CHST12 or CHST14 or CHST11 or CHST13 | - Closed in the default model.
MAR07553 | chondroitin sulfate E (GalNAc4,6diS-GlcA), precursor 5a + PAPS => chondroitin sulfate E (GalNAc4,6diS-GlcA) proteoglycan + H+ + PAP | Golgi apparatus | 2.8.2.17 | CHST7 | - Closed in the default model.
MAR07552 | chondroitin sulfate E (GalNAc4,6diS-GlcA), precursor 4 + PAPS => chondroitin sulfate E (GalNAc4,6diS-GlcA), precursor 5b + H+ + PAP | Golgi apparatus | 2.8.2.17, 2.8.2.33 | CHST3 or CHST7 or CHST15 | - Closed in the default model.
MAR07554 | chondroitin sulfate E (GalNAc4,6diS-GlcA), precursor 5b + PAPS => chondroitin sulfate E (GalNAc4,6diS-GlcA) proteoglycan + H+ + PAP | Golgi apparatus | - | - | 10956661 Closed in the default model.
MAR07495 | chondroitin sulfate A (GalNAc4S-GlcA), B (IdoA2S-GalNAc4S), and E (GalNAc4,6diS-GlcA), precursor 1 + UDP-glucuronate => chondroitin sulfate A (GalNAc4S-GlcA) and B (IdoA2S-GalNAc4S), precursor 2 + H+ + UDP | Golgi apparatus | 2.4.1.175, 2.4.1.226 | CHPF2 or CHPF or CHSY1 or CHSY3 | -
MAR07496 | chondroitin sulfate A (GalNAc4S-GlcA) and B (IdoA2S-GalNAc4S), precursor 2 + UDP-N-acetylglucosamine => chondroitin sulfate A (GalNAc4S-GlcA) and B (IdoA2S-GalNAc4S), precursor 3 + H+ + UDP | Golgi apparatus | 2.4.1.226 | CHPF or CHSY1 or CSGALNACT1 or CSGALNACT2 or CHSY3 | -
MAR07497 | chondroitin sulfate A (GalNAc4S-GlcA) and B (IdoA2S-GalNAc4S), precursor 3 => chondroitin sulfate B (IdoA2S-GalNAc4S), precursor 4 | Golgi apparatus | - | - | - Closed in the default model.
MAR07509 | chondroitin sulfate B (IdoA2S-GalNAc4S), precursor 4 + PAPS => chondroitin sulfate B (IdoA2S-GalNAc4s), precursor 5 + H+ + PAP | Golgi apparatus | 2.8.2.5, 2.8.2.35 | CHST12 or CHST14 or CHST11 or CHST13 | - Closed in the default model.
MAR07510 | chondroitin sulfate B (IdoA2S-GalNAc4s), precursor 5 + PAPS => chondroitin sulfate B - dermatan sulfate (IdoA2S-GalNAc4S) proteoglycan + H+ + PAP | Golgi apparatus | 5.1.3.19, 2.8.2.- | DSE or UST | - Closed in the default model.
MAR07498 | chondroitin sulfate A (GalNAc4S-GlcA) and B (IdoA2S-GalNAc4S), precursor 3 + PAPS => chondroitin sulfate A (GalNAc4S-GlcA) proteoglycan + H+ + PAP | Golgi apparatus | - | CHST12 or CHST14 or CHST11 or CHST13 | -
MAR07519 | chondroitin sulfate precursor (GalNAc-GlcA-(Gal)2-Xyl-L-Ser (protein)) + 2 PAPS => chondroitin sulfate C (GalNAc6S-GlcA) and D (GlcNAc6S-GlcA2S), precursor 1 + 2 H+ + 2 PAP | Golgi apparatus | 2.8.2.17, 2.8.2.33 | CHST3 or CHST7 or CHST15 | - Closed in the default model.
MAR07490 | chondroitin sulfate C (GalNAc6S-GlcA) and D (GlcNAc6S-GlcA2S), precursor 1 + 2 PAPS => chondroitin sulfate E (GalNAc4,6diS-GlcA), precursor 2 + 2 H+ + 2 PAP | Golgi apparatus | - | - | - Closed in the default model.
MAR07520 | chondroitin sulfate C (GalNAc6S-GlcA) and D (GlcNAc6S-GlcA2S), precursor 1 + UDP-glucuronate => chondroitin sulfate C (GalNAc6S-GlcA), precursor 2 + H+ + UDP | Golgi apparatus | 2.4.1.175, 2.4.1.226 | CHPF2 or CHPF or CHSY1 or CHSY3 | - Closed in the default model.
MAR07521 | chondroitin sulfate C (GalNAc6S-GlcA), precursor 2 + UDP-N-acetylglucosamine => chondroitin sulfate C (GalNAc6S-GlcA), precursor 3 + H+ + UDP | Golgi apparatus | 2.4.1.226 | CHPF or CHSY1 or CSGALNACT1 or CSGALNACT2 or CHSY3 | - Closed in the default model.
MAR07522 | chondroitin sulfate C (GalNAc6S-GlcA), precursor 3 + PAPS => chondroitin sulfate C (GalNAc6S-GlcA) proteoglycan + H+ + PAP | Golgi apparatus | 2.8.2.17, 2.8.2.33 | CHST3 or CHST7 or CHST15 | - Closed in the default model.
MAR07534 | chondroitin sulfate C (GalNAc6S-GlcA) and D (GlcNAc6S-GlcA2S), precursor 1 + PAPS => chondroitin sulfate D (GlcNAc6S-GlcA2S) precursor 2 + H+ + PAP | Golgi apparatus | 2.8.2.- | UST | - Closed in the default model.
MAR07535 | chondroitin sulfate D (GlcNAc6S-GlcA2S) precursor 2 + UDP-glucuronate => chondroitin sulfate D (GlcNAc6S-GlcA2S), precursor 3 + H+ + UDP | Golgi apparatus | 2.4.1.175, 2.4.1.226 | CHPF2 or CHPF or CHSY1 or CHSY3 | - Closed in the default model.
MAR07536 | chondroitin sulfate D (GlcNAc6S-GlcA2S), precursor 3 + UDP-N-acetylglucosamine => chondroitin sulfate D (GlcNAc6S-GlcA2S), precursor 4 + H+ + UDP | Golgi apparatus | 2.4.1.226 | CHPF or CHSY1 or CSGALNACT1 or CSGALNACT2 or CHSY3 | - Closed in the default model.
MAR07537 | chondroitin sulfate D (GlcNAc6S-GlcA2S), precursor 4 + PAPS => chondroitin sulfate D (GlcNAc6S-GlcA2S), precursor 5 + H+ + PAP | Golgi apparatus | 2.8.2.17, 2.8.2.33 | CHST3 or CHST7 or CHST15 | - Closed in the default model.
MAR07538 | chondroitin sulfate D (GlcNAc6S-GlcA2S), precursor 5 + PAPS => chondroitin sulfate D (GlcNAc6S-GlcA2S) proteoglycan + H+ + PAP | Golgi apparatus | 2.8.2.- | UST | - Closed in the default model.
MAR07207 | 3-beta-D-glucuronosyl-3-beta-D-galactosyl-4-beta-D-galactosyl-O-beta-D-xylosylprotein + UDP-N-acetylglucosamine => H+ + heparan sulfate, precursor 1 + UDP | Golgi apparatus | 2.4.1.223 | EXTL3 or EXTL2 | - Closed in the default model.
MAR07208 | heparan sulfate, precursor 1 + UDP-glucuronate => H+ + heparan sulfate, precursor 2 + UDP | Golgi apparatus | 2.4.1.224, 2.4.1.225 | EXT2 and EXT1 | - Closed in the default model.
MAR07209 | heparan sulfate, precursor 2 + UDP-N-acetylglucosamine => H+ + heparan sulfate, precursor 3 + UDP | Golgi apparatus | 2.4.1.223, 2.4.1.224, 2.4.1.225 | (EXT2 and EXT1) or EXTL3 or EXTL1 | - Closed in the default model.
MAR07210 | heparan sulfate, precursor 3 + UDP-glucuronate => H+ + heparan sulfate, precursor 4 + UDP | Golgi apparatus | 2.4.1.224, 2.4.1.225 | EXT2 and EXT1 | - Closed in the default model.
MAR07211 | heparan sulfate, precursor 4 + UDP-N-acetylglucosamine => H+ + heparan sulfate, precursor 5 + UDP | Golgi apparatus | 2.4.1.223, 2.4.1.224, 2.4.1.225 | (EXT2 and EXT1) or EXTL3 or EXTL1 | - Closed in the default model.
MAR07212 | heparan sulfate, precursor 5 + UDP-glucuronate => H+ + heparan sulfate, precursor 6 + UDP | Golgi apparatus | 2.4.1.224, 2.4.1.225 | EXT2 and EXT1 | - Closed in the default model.
MAR07213 | heparan sulfate, precursor 6 + UDP-N-acetylglucosamine => H+ + heparan sulfate, precursor 7 + UDP | Golgi apparatus | 2.4.1.223, 2.4.1.224, 2.4.1.225 | (EXT2 and EXT1) or EXTL3 or EXTL1 | - Closed in the default model.
MAR07214 | heparan sulfate, precursor 7 + UDP-glucuronate => H+ + heparan sulfate, precursor 8 + UDP | Golgi apparatus | 2.4.1.224, 2.4.1.225 | EXT2 and EXT1 | - Closed in the default model.
MAR07215 | heparan sulfate, precursor 8 + UDP-N-acetylglucosamine => H+ + heparan sulfate, precursor 9 + UDP | Golgi apparatus | 2.4.1.223, 2.4.1.224, 2.4.1.225 | (EXT2 and EXT1) or EXTL3 or EXTL1 | - Closed in the default model.
MAR07216 | 4 H2O + heparan sulfate, precursor 9 + 4 PAPS => 4 acetate + 4 H+ + heparan sulfate, precursor 10 + 4 PAP | Golgi apparatus | 2.8.2.8 | NDST1 or NDST4 or NDST3 or NDST2 or ENSG00000272916 | - Closed in the default model.
MAR07217 | heparan sulfate, precursor 10 => heparan sulfate, precursor 11 | Golgi apparatus | 5.1.3.17 | GLCE | - Closed in the default model.
MAR07218 | heparan sulfate, precursor 11 + 2 PAPS => 2 H+ + heparan sulfate, precursor 12 + 2 PAP | Golgi apparatus | 2.8.2.- | HS2ST1 | - Closed in the default model.
MAR07219 | heparan sulfate, precursor 12 + 3 PAPS => 3 H+ + heparan sulfate, precursor 13 + 3 PAP | Golgi apparatus | 2.8.2.- | HS6ST1 or HS6ST2 or HS6ST3 | - Closed in the default model.
MAR07220 | heparan sulfate, precursor 13 + PAPS => H+ + heparan sulfate, precursor 14 + PAP | Golgi apparatus | 2.8.2.23 | HS3ST1 or HS3ST4 or HS3ST5 | - Closed in the default model.
MAR07221 | heparan sulfate, precursor 14 + PAPS => H+ + heparan sulfate, precursor 15 + PAP | Golgi apparatus | 2.8.2.23, 2.8.2.29 | HS3ST2 or HS3ST4 or HS3ST5 | - Closed in the default model.
MAR07222 | heparan sulfate, precursor 15 + PAPS => H+ + heparan sulfate proteoglycan + PAP | Golgi apparatus | 2.8.2.23, 2.8.2.30 | HS3ST1 or HS3ST3B1 or HS3ST3A1 or HS3ST6 or HS3ST4 or HS3ST5 | - Closed in the default model.

Genes: XYLT2, XYLT1, B4GALT7, B3GALT6, B3GAT1, B3GAT2, B3GAT3, CSGALNACT1, CSGALNACT2, EXTL3, EXTL2, EXT2, EXT1, EXTL1, NDST1, NDST4, NDST3, NDST2, ENSG00000272916, GLCE, HS2ST1, HS6ST1, HS6ST2, HS6ST3, HS3ST1, HS3ST4, HS3ST5, HS3ST2, HS3ST3B1, HS3ST3A1, HS3ST6, CHST12, CHST14, CHST11, CHST13, CHST7, CHPF2, CHPF, CHSY1, CHSY3, DSE, UST, CHST3, CHST15